698737.3 (emmamglass/PATHGENN): Purine metabolism
Organism: Staphylococcus lugdunensis HKU09-01
85 reactions and 86 genes.
The model file names no subsystems; reactions are grouped by the subsystem or pathway that their identifiers have in BiGG, VMH, KEGG or MetaCyc, so a group may be only a fragment of its pathway.
The model names genes by KEGG entries, such as cug:C1N91_03625. These are probably homologs, not this organism's own genes.

1. 3.6.4.9-RXN, EC 3.6.1.15, 3.6.1.3, 3.6.1.5
   H2O + ATP -> ADP + Phosphate + H+  (cytosol)
   Genes: cug:C1N91_03625 or aaxa:NCTC10138_00241 or ppy:PPE_00418 or gps:C427_1952 or mhaz:BHR79_08540 or slg:SLGD_00430

2. GTP diphosphohydrolase (diphosphate-forming), EC 3.6.1.19, 3.6.1.8
   GTP + H2O -> PPi + GMP + 2 H+  (cytosol)
   Genes: cug:C1N91_03625 or slg:SLGD_01731

3. 5'-AMP nucleotidase, EC 3.1.3.5
   H2O + GMP <-> Phosphate + Guanosine  (cytosol)
   Genes: nmk:CHR53_23625 or ssch:LH95_09130 or bpus:UP12_04735 or bih:BIP78_1623 or hyz:AXW84_04670

4. Guanosine ribohydrolase, EC 3.2.2.1
   H2O + Guanosine <-> Guanine + beta-D-Ribofuranose  (cytosol)
   Genes: slg:SLGD_00742 or ppe:PEPE_0161

5. Diphosphate 5-Phospho-Alpha-D-Ribosyltransferase, EC 2.4.2.22, 2.4.2.7, 2.4.2.8
   Guanine + PRPP -> PPi + H+ + GMP  (cytosol)
   Genes: slg:SLGD_02398 or slg:SLGD_02474 or slg:SLGD_01286 or thl:TEH_15350 or syf:Synpcc7942_2454

6. Guanylate Kinase, EC 2.7.4.8
   ATP + H+ + GMP <-> ADP + GDP  (cytosol)
   Genes: slg:SLGD_01695

7. Inosine-5'-Phosphate:Nadp+ Oxidoreductase (Aminating), EC 1.6.6.8, 1.7.1.7
   NADPH + 2 H+ + GMP -> NADP + NH3 + IMP  (cytosol)
   Genes: slg:SLGD_01561

8. 5'-AMP nucleotidase, EC 3.1.3.5, 3.1.3.99
   H2O + IMP <-> Inosine + Phosphate  (cytosol)
   Genes: nmk:CHR53_23625 or ssch:LH95_09130 or bpus:UP12_04735 or bih:BIP78_1623 or hyz:AXW84_04670

9. Inosinase, EC 3.2.2.1, 3.2.2.2
   H2O + Inosine <-> HYXN + beta-D-Ribofuranose  (cytosol)
   Genes: slg:SLGD_00742 or ppe:PEPE_0161

10. Hypoxanthine Phosphoribosyltransferase, EC 2.4.2.8
   HYXN + PRPP -> PPi + H+ + IMP  (cytosol)
   Genes: slg:SLGD_02398

11. IMP dehydrogenase, EC 1.1.1.205
   H2O + NAD + IMP <-> NADH + H+ + XMP  (cytosol)
   Genes: slg:SLGD_02472 or cau:Caur_0616 or bun:Bun01g_01770

12. Xanthosine 5'-Phosphate Phosphohydrolase, EC 3.1.3.5
   H2O + XMP -> Xanthosine + Phosphate  (cytosol)
   Genes: nmk:CHR53_23625 or ssch:LH95_09130 or bpus:UP12_04735 or bih:BIP78_1623 or hyz:AXW84_04670

13. RXN0-363, EC 3.2.2.1, 3.2.2.8
   H2O + Xanthosine <-> D-Ribose + XAN  (cytosol)
   Genes: slg:SLGD_00742 or ppe:PEPE_0161

14. Xmp:Pyrophosphate Phosphoribosyltransferase, EC 2.4.2.22, 2.4.2.8
   XAN + PRPP -> PPi + H+ + XMP  (cytosol)
   Genes: slg:SLGD_02398 or slg:SLGD_02474 or thl:TEH_15350

15. Gmp Synthetase, EC 6.3.4.1, 6.3.5.2
   ATP + NH3 + XMP -> PPi + AMP + 3 H+ + GMP  (cytosol)
   Genes: slg:SLGD_02471 or lsz:JCM16776_0247 or oai:OLEAN_C07390

16. GMP synthase, EC 6.3.5.2
   H2O + ATP + L-Glutamine + XMP -> PPi + AMP + L-Glutamate + 3 H+ + GMP  (cytosol)
   Genes: slg:SLGD_02471 or lsz:JCM16776_0247 or oai:OLEAN_C07390

17. Xanthosine:Orthophosphate Ribosyltransferase, EC 2.4.2.-, 2.4.2.1
   XAN + Ribose 1-phosphate -> Phosphate + Xanthosine  (cytosol)
   Genes: slg:SLGD_00877

18. ADENYLOSUCCINATE-SYNTHASE-RXN, EC 6.3.4.4
   GTP + L-Aspartate + IMP -> Phosphate + GDP + 2 H+ + Adenylosuccinate  (cytosol)
   Genes: slg:SLGD_02562

19. 6-N-(1,2-dicarboxyethyl)AMP AMP-lyase, EC 4.3.2.2
   Adenylosuccinate <-> AMP + Fumarate  (cytosol)
   Genes: slg:SLGD_01018

20. 6-N-(1,2-Dicarboxyethyl)Amp Amp-Lyase, EC 4.3.2.2
   SAICAR <-> Fumarate + AICAR  (cytosol)
   Genes: slg:SLGD_01018

21. 10-Formyltetrahydrofolate:5'-phosphoribosyl-5-amino-4-, EC 2.1.2.3
   10-Formyltetrahydrofolate + AICAR <-> FAICAR + Tetrahydrofolate  (cytosol)
   Genes: slg:SLGD_01801

22. Phosphoribosylglycinamide Formyltransferase, EC 2.1.2.2
   10-Formyltetrahydrofolate + GAR <-> H+ + Tetrahydrofolate + N-Formyl-GAR  (cytosol)
   Genes: slg:SLGD_01802

23. Phosphoribosylformylglycinamidine Synthase, EC 6.3.5.3
   H2O + ATP + L-Glutamine + N-Formyl-GAR -> ADP + Phosphate + L-Glutamate + H+ + 5'-Phosphoribosylformylglycinamidine  (cytosol)
   Genes: tnr:Thena_1233

24. Phosphoribosylformylglycinamidine Cyclo-Ligase, EC 6.3.3.1
   5'-Phosphoribosylformylglycinamidine + ATP <-> ADP + Phosphate + H+ + AIR  (cytosol)
   Genes: bpro:PMF13cell1_05378 or erm:EYR00_11420 or slg:SLGD_01803

25. 5-Amino-1-(5-Phospho-D-Ribosyl)Imidazole:Carbon-Dioxide Ligase (Adp-Forming), EC 6.3.4.18
   H2CO3 + AIR + ATP -> 5-phosphoribosyl-5-carboxyaminoimidazole + ADP + Phosphate + 2 H+  (cytosol)
   Genes: slg:SLGD_01809

26. IMP 1,2-hydrolase (decyclizing), EC 2.1.2.3, 3.5.4.10
   FAICAR -> H2O + IMP  (cytosol)
   Genes: slg:SLGD_01801

27. Inosine:Phosphate Alpha-D-Ribosyltransferase, EC 2.4.2.1, 2.4.2.15
   HYXN + Ribose 1-phosphate -> Phosphate + Inosine  (cytosol)
   Genes: slg:SLGD_00877

28. Deoxyinosine:orthophosphate ribosyltransferase, EC 2.4.2.1, 2.4.2.4
   HYXN + deoxyribose-1-phosphate -> Deoxyinosine + Phosphate  (cytosol)
   Genes: slg:SLGD_00877

29. N-Ribosyladenine Ribohydrolase, EC 3.2.2.1, 3.2.2.7
   H2O + Adenosine <-> Adenine + beta-D-Ribofuranose  (cytosol)
   Genes: slg:SLGD_00742 or ppe:PEPE_0161

30. ADENPRIBOSYLTRAN-RXN, EC 2.4.2.7, 2.4.2.8
   PRPP + Adenine -> PPi + AMP + H+  (cytosol)
   Genes: slg:SLGD_02398 or slg:SLGD_01286 or syf:Synpcc7942_2454

31. Purine Nucleoside Phosphorylase, EC 2.4.2.1
   Phosphate + Adenosine <-> Adenine + Ribose 1-phosphate  (cytosol)
   Genes: slg:SLGD_00877

32. Deoxyadenosine:orthophosphate ribosyltransferase, EC 2.4.2.1
   Adenine + deoxyribose-1-phosphate -> Phosphate + Deoxyadenosine  (cytosol)
   Genes: slg:SLGD_00877

33. ATP:deoxyadenosine 5'-phosphotransferase, EC 2.7.1.76
   Deoxyadenosine + ATP <-> dAMP + ADP + H+  (cytosol)
   Genes: slg:SLGD_02327

34. Atp:Damp Phosphotransferase, EC 2.7.4.11, 2.7.4.3
   ATP + H+ + dAMP <-> dADP + ADP  (cytosol)
   Genes: slg:SLGD_00793

35. dATP:pyruvate 2-O-phosphotransferase, EC 2.7.1.40
   Phosphoenolpyruvate + H+ + dADP <-> dATP + Pyruvate  (cytosol)
   Genes: slg:SLGD_01232

36. GTP:pyruvate 2-O-phosphotransferase, EC 2.7.1.40
   GDP + Phosphoenolpyruvate + H+ <-> Pyruvate + GTP  (cytosol)
   Genes: slg:SLGD_01232

37. dATP:pyruvate O2-phosphotransferase, EC 2.7.1.40
   dGDP + Phosphoenolpyruvate + H+ <-> Pyruvate + dGTP  (cytosol)
   Genes: slg:SLGD_01232

38. 2'-Deoxyguanosine 5'-triphosphate diphosphohydrolase, EC 3.6.1.-, 3.6.1.19
   dGTP + H2O -> dGMP + PPi + 2 H+  (cytosol)
   Genes: slg:SLGD_01731

39. 2'-Deoxyguanosine 5'-monophosphate phosphohydrolase, EC 3.1.3.5
   H2O + dGMP -> Deoxyguanosine + Phosphate  (cytosol)
   Genes: nmk:CHR53_23625 or ssch:LH95_09130 or bpus:UP12_04735 or bih:BIP78_1623 or hyz:AXW84_04670 or msq:BKP64_14525

40. dGTP triphosphohydrolase, EC 3.1.5.1
   H2O + dGTP <-> Deoxyguanosine + H+ + Triphosphate  (cytosol)
   Genes: crs:FQB35_08135

41. ATP:deoxyguanosine 5'-phosphotransferase, EC 2.7.1.113
   ATP + Deoxyguanosine <-> ADP + H+ + dGMP  (cytosol)
   Genes: slg:SLGD_02326

42. Dgmp Phosphotransferase, EC 2.7.4.12, 2.7.4.8
   ATP + H+ + dGMP <-> ADP + dGDP  (cytosol)
   Genes: slg:SLGD_01695

43. 2'-Deoxyguanosine 5'-diphosphate:oxidized-thioredoxin, EC 1.17.4.1
   GDP + trdrd <-> H2O + dGDP + trdox  (cytosol)
   Genes: slg:SLGD_02101 or slg:SLGD_02100 or pzi:CWO85_01355

44. Dgdp Phosphotransferase, EC 2.7.4.6
   ATP + dGDP <-> ADP + dGTP  (cytosol)
   Genes: slg:SLGD_01438

45. 2'-Deoxyadenosine 5'-diphosphate:oxidized-thioredoxin, EC 1.17.4.1
   ADP + trdrd <-> H2O + dADP + trdox  (cytosol)
   Genes: slg:SLGD_02101 or slg:SLGD_02100 or pzi:CWO85_01355

46. Dadp Phosphotransferase, EC 2.7.4.6
   ATP + dADP <-> ADP + dATP  (cytosol)
   Genes: slg:SLGD_01438

47. 2'-Deoxyadenosine 5'-monophosphate phosphohydrolase, EC 3.1.3.5
   H2O + dAMP -> Phosphate + Deoxyadenosine  (cytosol)
   Genes: nmk:CHR53_23625 or ssch:LH95_09130 or bpus:UP12_04735 or bih:BIP78_1623 or hyz:AXW84_04670 or msq:BKP64_14525

48. Amp Phosphoribohydrolase, EC 3.2.2.4
   H2O + AMP <-> alpha-D-Ribose 5-phosphate + Adenine  (cytosol)
   Genes: thig:FE785_09640 or mec:Q7C_2179

49. Purine Nucleoside Phosphorylase, EC 2.4.2.1, 2.4.2.15
   Guanine + Ribose 1-phosphate -> Phosphate + Guanosine  (cytosol)
   Genes: slg:SLGD_00877

50. Deoxyguanosine:orthophosphate ribosyltransferase, EC 2.4.2.1, 2.4.2.4
   Guanine + deoxyribose-1-phosphate -> Phosphate + Deoxyguanosine  (cytosol)
   Genes: slg:SLGD_00877

51. ATP Pyrophosphatase, EC 3.6.1.8
   H2O + ATP -> PPi + AMP + 2 H+  (cytosol)
   Genes: cug:C1N91_03625

52. Adenylate Cyclase, Nucleus, EC 4.6.1.1
   ATP -> PPi + H+ + cAMP  (cytosol)
   Genes: dsf:UWK_00157 or pser:ABRG53_f005 or len:LEP3755_10520 or aba:Acid345_2395 or cja:CJA_3519 or ter:Tery_3412 or lfs:HFV01_24045 or noh:G5V57_28390 or apm:HIMB5_00008340 or fre:Franean1_6440 or lbo:LBWT_16550

53. Adenosine 3',5'-Phosphate 5'-Nucleotidohydrolase, Nucleus, EC 3.1.4.17, 3.1.4.53
   cAMP + H2O -> AMP + H+  (cytosol)
   Genes: dth:DICTH_1556 or ccoh:SAMEA4530647_0482 or lct:BI355_1127

54. Guanylate Cyclase, Nucleus, EC 4.6.1.1, 4.6.1.2
   GTP -> cGMP + PPi + H+  (cytosol)
   Genes: dsf:UWK_00157 or pser:ABRG53_f005 or len:LEP3755_10520 or aba:Acid345_2395 or cja:CJA_3519 or ter:Tery_3412 or lfs:HFV01_24045 or noh:G5V57_28390 or apm:HIMB5_00008340 or fre:Franean1_6440 or lbo:LBWT_16550

55. Sulfate Adenylyltransferase, EC 2.7.7.4
   APS + PPi -> Sulfate + ATP  (cytosol)
   Genes: aeh:Mlg_1260 or fer:FNB15_04195 or aol:S58_11700 or bvl:BF3285c1_0489 or slg:SLGD_00361 or pcay:FRD00_13355 or aoz:HUE56_19560

56. Adenylokinase, EC 2.7.4.3
   ATP + AMP + H+ <-> 2 ADP  (cytosol)
   Genes: slg:SLGD_00793

57. 2',3'-Cyclic GMP 3'-nucleotidohydrolase, EC 3.1.4.16
   2',3'-Cyclic GMP + H2O <-> Gp + H+  (cytosol)
   Genes: nmk:CHR53_23625 or sxl:SXYLSMQ121_1760 or slg:SLGD_00530

58. 3'-nucleotidase (GMP), EC 3.1.3.6
   H2O + Gp -> Guanosine + Phosphate  (cytosol)
   Genes: nmk:CHR53_23625 or sxl:SXYLSMQ121_1760 or slg:SLGD_00530

59. 2',3'-Cyclic AMP 3'-nucleotidohydrolase, EC 3.1.4.16
   2',3'-Cyclic AMP + H2O <-> 3'-AMP + H+  (cytosol)
   Genes: nmk:CHR53_23625 or sxl:SXYLSMQ121_1760 or slg:SLGD_00530

60. 3'-Adenosine monophosphate phosphohydrolase, EC 3.1.3.6
   H2O + 3'-AMP -> Phosphate + Adenosine  (cytosol)
   Genes: nmk:CHR53_23625 or sxl:SXYLSMQ121_1760 or slg:SLGD_00530

61. ADENOSINE-KINASE-RXN, EC 2.7.1.20, 2.7.1.74
   Adenosine + ATP -> ADP + AMP + H+  (cytosol)
   Genes: slg:SLGD_02327

62. 5'-Nucleotidase, EC 3.1.3.5
   H2O + AMP -> Phosphate + Adenosine  (cytosol)
   Genes: nmk:CHR53_23625 or ssch:LH95_09130 or bpus:UP12_04735 or bih:BIP78_1623 or hyz:AXW84_04670

63. Phosphoribosylaminoimidazole-Succinocarboxamide Synthetase, EC 6.3.2.6
   5'-Phosphoribosyl-4-carboxy-5-aminoimidazole + ATP + L-Aspartate -> ADP + Phosphate + 2 H+ + SAICAR  (cytosol)
   Genes: slg:SLGD_01808

64. Glutamine Ribosylpyrophosphate 5-Phosphate Amidotransferase, EC 2.4.2.14
   PRPP + H2O + L-Glutamine -> 5-Phosphoribosylamine + PPi + L-Glutamate + H+  (cytosol)
   Genes: slg:SLGD_01804

65. Phosphoribosylglycinamide Synthetase, EC 6.3.4.13
   ATP + Glycine + 5-Phosphoribosylamine -> ADP + Phosphate + H+ + GAR  (cytosol)
   Genes: slg:SLGD_01800

66. Adenylylsulfate Kinase, EC 2.7.1.25
   ATP + APS <-> ADP + 3-phosphoadenylylsulfate + H+  (cytosol)
   Genes: fer:FNB15_04195 or aol:S58_11700 or bvl:BF3285c1_0489 or pcay:FRD00_13355 or aoz:HUE56_19560 or slg:SLGD_00362

67. Gtp Diphosphokinase, EC 2.7.6.5
   ATP + GTP <-> AMP + 2 H+ + Guanosine 5'-triphosphate,3'-diphosphate  (cytosol)
   Genes: slg:SLGD_00503 or slg:SLGD_01287 or slg:SLGD_01863

68. Guanosine-5'-Triphosphate,3'-Diphosphate Pyrophosphatase, EC 3.6.1.11, 3.6.1.40
   Guanosine 5'-triphosphate,3'-diphosphate + H2O -> Guanosine 3',5'-bis(diphosphate) + Phosphate + H+  (cytosol)
   Genes: slg:SLGD_00519 or tav:G4V39_10830

69. Guanosine-3',5'-bis(diphosphate) 3'-pyrophosphohydrolase, EC 3.1.7.2
   H2O + Guanosine 3',5'-bis(diphosphate) -> PPi + GDP  (cytosol)
   Genes: slg:SLGD_01287

70. 1-(5'-Phosphoribosyl)-5-Amino-4-Imidazolecarboxamide:Pyrophosphate Phosphoribosyltransferase, EC 2.4.2.7
   5-Amino-4-imidazolecarboxyamide + PRPP -> AICAR + PPi + H+  (cytosol)
   Genes: slg:SLGD_01286 or syf:Synpcc7942_2454

71. Adp-Ribose Pyrophosphatase, EC 3.6.1.-, 3.6.1.13, 3.6.1.21
   ADPribose + H2O -> AMP + 2 H+ + ribose-5-phosphate  (cytosol)
   Genes: slg:SLGD_01413

72. 5-carboxyamino-1-(5-phospho-D-ribosyl)imidazole carboxymutase, EC 5.4.99.18
   5'-Phosphoribosyl-4-carboxy-5-aminoimidazole -> H+ + 5-phosphoribosyl-5-carboxyaminoimidazole  (cytosol)
   Genes: slg:SLGD_01810

73. APS:ATP adenylyltransferase, EC 2.7.7.53
   ATP + APS -> Sulfate + H+ + AppppA  (cytosol)
   Genes: mmal:CKJ54_13250

74. Bis(5'-Nucleosyl)-Tetraphosphatase (Symmetrical), EC 3.6.1.41
   AppppA + H2O <-> 2 ADP  (cytosol)
   Genes: rbn:RBXJA2T_13834

75. P1,P4-Bis(5'-Adenosyl)-Tetraphosphate Adenylohydrolase, EC 3.6.1.17, 3.6.1.61
   H2O + AppppA <-> ATP + AMP + H+  (cytosol)
   Genes: rch:RUM_04020

76. ADP:ATP adenylyltransferase, EC 2.7.7.53
   ATP + ADP -> Phosphate + H+ + AppppA  (cytosol)
   Genes: mmal:CKJ54_13250

77. P1,P4-Bis(5'-nucleosyl)-tetraphosphate nucleotidohydrolase, EC 3.6.1.17
   XppppX + H2O -> H+ + XMP + XTP  (cytosol)
   Genes: rch:RUM_04020

78. XTP pyrophosphohydrolase, EC 3.6.1.-, 3.6.1.19, 3.6.1.66
   XTP + H2O -> XMP + PPi + 2 H+  (cytosol)
   Genes: slg:SLGD_01731

79. Bis(5'-Nucleosyl)-Tetraphosphatase (Asymmetrical), EC 3.6.1.17
   GppppG + H2O -> GTP + H+ + GMP  (cytosol)
   Genes: rch:RUM_04020

80. ATP:IDP phosphotransferase, EC 2.7.4.6
   ATP + IDP <-> ADP + ITP  (cytosol)
   Genes: slg:SLGD_01438

81. Inosine 5'-triphosphate pyrophosphohydrolase, EC 3.6.1.-, 3.6.1.19, 3.6.1.8
   ITP + H2O -> IMP + PPi + 2 H+  (cytosol)
   Genes: cug:C1N91_03625 or slg:SLGD_01731

82. ATP:ADP phosphatransferase
   ->
   Genes: slg:SLGD_01438 Closed in the default model.

83. Gdp Phosphotransferase, EC 2.7.4.6
   ATP + GDP <-> ADP + GTP  (cytosol)
   Genes: slg:SLGD_01438

84. Atp:Didp Phosphotransferase, EC 2.7.4.6
   dIDP + ATP <-> dITP + ADP  (cytosol)
   Genes: slg:SLGD_01438

85. 2'-Deoxyinosine-5'-triphosphate pyrophosphohydrolase, EC 3.6.1.-, 3.6.1.19
   dITP + H2O -> dIMP + PPi + 2 H+  (cytosol)
   Genes: slg:SLGD_01731